Amino sugar and nucleotide sugar metabolism in Pseudomonas aeruginosa PAO1
Subsystem of modelPOA (euba/BacArena), a genome-scale metabolic model of Pseudomonas aeruginosa PAO1. It holds 11 reactions and 24 genes.

1. L-tyrosine reversible transport via proton symport
   H+[e] + L-Tyrosine[e] <=> L-Tyrosine + H+
   Genes: aroP1 [PA3000] or aroP2 [PA0866]

2. Pyridoxine:oxygen oxidoreductase (deaminating)
   Oxygen + Pyridoxine <=> H2O2 + Pyridoxal
   Genes: pdxH [PA1049]

3. (S)-3-Hydroxy-3-methylglutaryl-CoA hydro-lyase
   (S)-3-Hydroxy-3-methylglutaryl-CoA <=> H2O + 3-Methylglutaconyl-CoA
   Genes: liuC [PA2013]

4. homoserine lactonase
   H2O + homoserine lactone => L-Homoserine

5. NADH:nitrate oxidoreductase (R)
   NADH + H+ + Nitrate => NAD+ + Nitrite + H2O
   Genes: PA1779

6. L-2-Aminoadipate:2-oxoglutarate aminotransferase
   H+ + L-2-Aminoadipate + 2-Oxoglutarate => L-Glutamate + 2-Oxoadipate

7. membrane alanyl aminopeptidase
   H2O + Cys-Gly => L-Cysteine + Glycine
   Genes: pepN [PA3083]

8. (S)-Malate:NADP+ oxidoreductase(oxaloacetate-decarboxylating)
   (S)-Malate + NAD+ => NADH + CO2 + Pyruvate
   Genes: PA3471 or PA5046

9. 2-aceto-2-hydroxybutanoate synthesis
   H+ + 2-Oxobutanoate + Pyruvate => (S)-2-Aceto-2-hydroxybutanoate + CO2
   Genes: ilvH [PA4695] and (ilvI [PA4696] or PA4180 or PA1417 or PA2035 or PA2108 or PA3506 or mdlC [PA4901] or aruI [PA4977] or poxB [PA5297])

10. molybdate transport via ABC system
   ATP + H2O + Molybdate[e] => Orthophosphate + H+ + Molybdate + ADP
   Genes: modC [PA1861] and modA [PA1863] and modB [PA1862]

11. asparaginyl-tRNA synthase (glutamine-hydrolysing)
   L-Aspartyl-tRNA(Asn) + ATP + H2O + L-Glutamine => Orthophosphate + H+ + L-Glutamate + L-Asparaginyl-tRNA(Asn) + ADP
   Genes: gatC [PA4482] and gatA [PA4483] and gatB [PA4484]

Genes: aroP1, aroP2, pdxH, liuC, PA1779, pepN, ilvH, ilvI, PA4180, PA1417, PA2035, PA2108, PA3506, mdlC, aruI, poxB, PA3471, PA5046, modC, modA, modB, gatC, gatA, gatB